Nucleotides in an organism or community that the file does not name
Subsystem of SRR9220012.asm1 (Gibbons-Lab/2021_microbiome_course_data), a genome-scale metabolic model of an organism or community that the file does not name. It holds 7 reactions and 7 genes.
The model file names no subsystems; reactions are grouped by the subsystem or pathway that their identifiers have in BiGG, VMH, KEGG or MetaCyc, so a group may be only a fragment of its pathway.

1. Adenylate kinase (d form) (ADKd)
   DAMP + DATP ⇌ 2 DADP  (cytosol)
   Genes: k141_1_116

2. 3'-Phospho-5'-adenylyl sulfate 3'-phosphohydrolase (BPNT2), EC 3.1.3.7
   H2O + 3'-Phosphoadenylyl sulfate → Adenosine 5'-phosphosulfate + Phosphate  (cytosol)
   Genes: k141_76_12

3. Adenylate kinase (CPK1)
   CMP + CTP ⇌ 2 CDP  (cytosol)
   Genes: k141_1_116

4. Adenylate kinase (CYTK2_1)
   CTP + DCMP ⇌ CDP + DCDP  (cytosol)
   Genes: k141_1_116

5. Nucleoside-diphosphatase (dUDP) (NDP8), EC 3.6.1.23
   DUDP + H2O → DUMP + H+ + Phosphate  (cytosol)
   Genes: k141_100_48

6. Nucleoside-diphosphate kinase (ATP dIDP) (NDPK10), EC 2.7.4.6
   ATP + DIDP; 2'-deoxyinosine-5'-diphosphate(3-) ⇌ ADP + DITP(4-)  (cytosol)
   Genes: k141_45_60

7. Sulfate adenylyltransferase (SADT), EC 2.7.7.4
   ATP + H+ + Sulfate → Adenosine 5'-phosphosulfate + Diphosphate  (cytosol)
   Genes: k141_20_93 or (k141_20_94 and k141_20_95)

Genes: k141_1_116, k141_76_12, k141_100_48, k141_45_60, k141_20_93, k141_20_94, k141_20_95